Pathway: Quorum sensing - Blattabacterium sp. (Mastotermes darwiniensis)
KEGG pathway bmm02024
Organism: Blattabacterium sp. (Mastotermes darwiniensis) (Prokaryotes > Bacteria > Bacteroidota > Blattabacterium)
Genes are placed on KEGG's reference pathway by orthology. The organism may not use every step.
Class: Cellular Processes > Cellular community - prokaryotes

## Genes
- yidC (MADAR_394): putative inner membrane protein translocase component YidC [K03217]
- secG (MADAR_409): preprotein translocase subunit [K03075]
- secY (MADAR_359): preprotein translocase subunit SecY [K03076]
- yajC (MADAR_416): preprotein translocase, YajC subunit [K03210]
- secA (MADAR_551): preprotein translocase subunit [K03070; EC 7.4.2.8]
- ftsY (MADAR_250): signal recognition particle-docking protein FtsY [K03110]
- ffh (MADAR_181): signal recognition particle protein [K03106; EC 3.6.5.4]
